One subsystem of AGORA2 Eubacterium cellulosolvens LD2006, a genome-scale metabolic model of Eubacterium cellulosolvens LD2006, version 2.01: 13 reactions and 14 genes.

- S-Adenosyl-L-homocysteine + H2O <=> Adenine + S-Ribosyl-L-homocysteine in the cytosol. S-adenosylhomocysteine nucleosidase reversible (EC 3.2.2.9), encoded by (T358_RS0101960 or T358_RS0111230) and (T358_RS0101960 or T358_RS0111230).
- S-Ribosyl-L-homocysteine => 4,5-dihydroxy-2,3-pentanedione + L-homocysteine in the cytosol. S-ribosylhomocysteine cleavage enzyme (EC 4.4.1.21), encoded by T358_RS0103775.
- O-Acetyl-L-homoserine + Reduced thioredoxin + thiosulfate(2-) <=> Acetate + H+ + L-homocysteine + Sulfite + Oxidized thioredoxin in the cytosol. O-Acetyl-L-homoserine acetate-lyase (EC 2.5.1.49), encoded by T358_RS0112145 or T358_RS0107440 or T358_RS0108510.
- O-Acetyl-L-serine + Reduced thioredoxin + thiosulfate(2-) <=> Acetate + L-cysteine + H+ + Sulfite + Oxidized thioredoxin in the cytosol. cysteine synthase (Thiosulfate) (EC 2.5.1.47), encoded by T358_RS0108505 or T358_RS0103940.
- L-cysteine + H2O => Hydrogen sulfide + Ammonium + Pyruvate in the cytosol. Cysteine Desulfhydrase (EC 4.4.1.1), encoded by T358_RS0110695.
- O-Acetyl-L-homoserine + Hydrogen sulfide => Acetate + H+ + L-homocysteine in the cytosol. O-acetylhomoserine (thiol)-lyase (EC 2.5.1.49), encoded by T358_RS0112145 or T358_RS0107440 or T358_RS0108510.
- 5-Methyltetrahydrofolate + L-homocysteine <=> H+ + L-methionine + 5,6,7,8-Tetrahydrofolate in the cytosol. 5-MethyltetrahydrofolateL-homocysteine S-methyltransferase (EC 2.1.1.13), encoded by T358_RS0101315.
- ATP + H2O + L-methionine => S-Adenosyl-L-methionine + phosphate + Diphosphate in the cytosol. Methionine Adenosyltransferase (EC 2.5.1.6), encoded by T358_RS0102150.
- O-Acetyl-L-serine + Hydrogen sulfide => Acetate + L-cysteine + H+ in the cytosol. cysteine synthase (EC 2.5.1.47), encoded by T358_RS0108505 or T358_RS0103940.
- Hydrogen sulfide + O-Succinyl-L-homoserine => H+ + L-homocysteine + Succinate in the cytosol. O-succinylhomoserine lyase (H2S), irreversible (EC 4.2.99.9), encoded by T358_RS0112145 or T358_RS0107440 or T358_RS0108510.
- L-cystathionine + H2O => L-homocysteine + Ammonium + Pyruvate in the cytosol. cystathionine b-lyase (EC 4.4.1.8), encoded by T358_RS0110695.
- L-homoserine + Succinyl-CoA => CoA + O-Succinyl-L-homoserine in the cytosol. homoserine O-succinyltransferase (EC 2.3.1.46), encoded by T358_RS0112970.
- Acetyl-CoA + L-serine => O-Acetyl-L-serine + CoA in the cytosol. Serine acetyltransferase (EC 2.3.1.30), encoded by T358_RS16110 or T358_RS0101535.

Genes: T358_RS0101960, T358_RS0111230, T358_RS0112145, T358_RS0107440, T358_RS0108510, T358_RS0110695, T358_RS0108505, T358_RS0103940, T358_RS0112970, T358_RS0102150, T358_RS0101315, T358_RS0103775, T358_RS16110, T358_RS0101535

Subsystem: Methionine and cysteine metabolism